818.23 (emmamglass/PATHGENN): Nitrogen metabolism
Organism: Bacteroides thetaiotaomicron
6 reactions and 18 genes.
The model file names no subsystems; reactions are grouped by the subsystem or pathway that their identifiers have in BiGG, VMH, KEGG or MetaCyc, so a group may be only a fragment of its pathway.
Identifiers like btho:Btheta7330_02052 are KEGG genes, often of other species, which seem to stand in for this genome's matching genes.

reaction | equation | compartment | EC | gene rule | PMID
ATP:carbamate phosphotransferase | Carbamate + ATP <-> ADP + Carbamoylphosphate | cytosol | 2.7.2.2 | btho:Btheta7330_02052 or btho:Btheta7330_00453 or ctc:CTC_01706 or bth:BT_0557 or haxi:HAALTHF_04080n | -
ammonia:ferricytochrome-c oxidoreductase | 2 H2O + NH3 + 6 Cytochrome c3+ <-> 7 H+ + Nitrite + 6 Cytochrome c2+ | cytosol | 1.7.2.2 | ete:ETEE_1009 or btho:Btheta7330_01801 or mvr:X781_4990 or dak:DaAHT2_0048 or btho:Btheta7330_01800 | -
ammonium-hydroxide:NADP+ oxidoreductase | Nitrite + 3 NADH + 4 H+ -> NH4OH + H2O + 3 NAD | cytosol | 1.7.1.4 | tma:TM0754 or dal:Dalk_2354 | -
ethylnitronate:oxygen 2-oxidoreductase (nitrite-forming) | Ethylnitronate + FMNH2 + O2 + H+ <-> Acetaldehyde + H2O + FMN + Nitrite | cytosol | 1.13.12.16 | btho:Btheta7330_01125 | -
reduced ferredoxin:dinitrogen oxidoreductase (ATP-hydrolysing) | N2 + 16 H2O + 16 ATP + 8 Reducedferredoxin <-> 16 ADP + 16 Phosphate + 2 NH3 + 6 H+ + 8 Oxidizedferredoxin + H2 | cytosol | 1.18.6.1 | chd:Calhy_2145 or cki:Calkr_1798 or mmaz:MmTuc01_0740 | -
Hydroxylamine Reductase (Nadh) | Hydroxylamine + NADH + 2 H+ -> H2O + NAD + NH3 | cytosol | 1.7.1.10, 1.7.99.1 | mew:MSWAN_2151 or btho:Btheta7330_02277 | -

Genes: btho:Btheta7330_02052, btho:Btheta7330_00453, ctc:CTC_01706, bth:BT_0557, haxi:HAALTHF_04080n, tma:TM0754, dal:Dalk_2354, ete:ETEE_1009, btho:Btheta7330_01801, mvr:X781_4990, dak:DaAHT2_0048, btho:Btheta7330_01800, chd:Calhy_2145, cki:Calkr_1798, mmaz:MmTuc01_0740, btho:Btheta7330_01125, mew:MSWAN_2151, btho:Btheta7330_02277